Exchange/demand reaction in Oligella urethralis
Subsystem of Oligella urethralis UMB0345 21837 8 92 1 (ModelSEED/AGORA2_models), a genome-scale metabolic model of Oligella urethralis. It holds 124 reactions and 111 genes.
The model file names no subsystems; reactions are grouped by the subsystem or pathway that their identifiers have in BiGG, VMH, KEGG or MetaCyc, so a group may be only a fragment of its pathway.

1. Demand for ATP, Cytosolic
   ATP + H2O -> ADP + H+ + phosphate  (cytoplasm)

2. DNA replication
   -> DNA replication  (cytoplasm)
   Genes: CJ230_RS05405 and CJ230_RS03175 and (CJ230_RS03695 or CJ230_RS04525) and unknown gene and (CJ230_RS11410 or CJ230_RS07405) and unknown gene and CJ230_RS10170 and unknown gene and CJ230_RS05075 and CJ230_RS05065 and unknown gene and (CJ230_RS08025 or CJ230_RS03185) and unknown gene and CJ230_RS07380 and unknown gene and (CJ230_RS03710 or CJ230_RS02335 or CJ230_RS06585 or CJ230_RS05850 or CJ230_RS08235 or CJ230_RS10215) and CJ230_RS03180 and CJ230_RS08730 and CJ230_RS00920 and CJ230_RS07945 and CJ230_RS11135 and (CJ230_RS02855 or CJ230_RS00670) and CJ230_RS11130

3. Protein biosynthesis
   -> Protein biosynthesis  (cytoplasm)
   Genes: CJ230_RS02060 and CJ230_RS08360 and CJ230_RS10100 and CJ230_RS10730 and CJ230_RS00470 and CJ230_RS09760 and CJ230_RS10090 and CJ230_RS10660 and CJ230_RS08345 and CJ230_RS08505 and CJ230_RS00435 and unknown gene and CJ230_RS01310 and CJ230_RS10160 and CJ230_RS10630 and CJ230_RS08355 and CJ230_RS10640 and CJ230_RS02065 and CJ230_RS10615 and CJ230_RS08350 and CJ230_RS10735 and CJ230_RS10645 and CJ230_RS05465 and CJ230_RS01305 and CJ230_RS01455 and CJ230_RS10635 and CJ230_RS01700 and CJ230_RS01485 and CJ230_RS01905 and CJ230_RS08210 and CJ230_RS00450 and CJ230_RS00445 and CJ230_RS08240 and CJ230_RS00080 and CJ230_RS01490 and CJ230_RS08500 and CJ230_RS08325 and CJ230_RS00475 and CJ230_RS01515 and CJ230_RS00460 and CJ230_RS08510 and CJ230_RS03010 and CJ230_RS02085 and CJ230_RS02990 and unknown genes and CJ230_RS05690 and CJ230_RS10750 and CJ230_RS00480 and CJ230_RS02295 and CJ230_RS10085 and CJ230_RS11695 and CJ230_RS01200 and CJ230_RS00465 and CJ230_RS10655 and CJ230_RS10650 and CJ230_RS00455 and CJ230_RS02975 and CJ230_RS00505 and CJ230_RS00440 and (CJ230_RS08620 or CJ230_RS05460) and CJ230_RS10625 and CJ230_RS07360 and CJ230_RS08985 and CJ230_RS02615 and CJ230_RS08300 and CJ230_RS10620 and CJ230_RS00510 and CJ230_RS00495 and CJ230_RS04215 and CJ230_RS04665 and CJ230_RS09755 and CJ230_RS01840 and CJ230_RS00500 and CJ230_RS03190 and CJ230_RS00520 and CJ230_RS02280

4. RNA transcription
   -> RNA transcription  (cytoplasm)
   Genes: CJ230_RS08745 and CJ230_RS08230 and CJ230_RS05650 and unknown gene and CJ230_RS08495 and CJ230_RS05530 and CJ230_RS03195 and CJ230_RS08490 and CJ230_RS01975 and CJ230_RS00515 and unknown gene and CJ230_RS02305 and unknown gene

Boundary reactions, cytoplasm, leaves the system: 4-Hydroxy-benzyl alcohol.

Boundary reactions, extracellular, both ways: meso-2,6-Diaminoheptanedioate; L-cysteate(1-); Acetate; Acetoacetate; N-acetyl-D-glucosamine; Adenosylcobalamin; 2-Oxoglutarate; L-alanine; L-alanyl-L-aspartate; L-alanyl-L-glutamine; L-alanyl-L-glutamate; L-alanylglycine; L-alanyl-L-histidine; L-alanyl-L-leucine; L-alanyl-L-threonine; Arbutin; L-arginine; L-asparagine; arsenite; arsenate; (R)-3-hydroxybutyrate; Butyrate; butanesulfonate; calcium(2+); Cob(I)alamin; Cob(II)alamin; Cadmium; L-cysteinylglycine; Choline; Citrate; Chloride; Carbon dioxide; Co2+; Cu2+; ethanesulfonate; Fe2+; Fe3+; Ferrichrome; Folate; D-Fructose; Fumarate; galactitol; D-Glucosamine; D-glucose; L-glutamate; Glycyl-L-asparagine; Glycyl-L-aspartate; glycine betaine; Glycerol; Gly-Cys; Glycyl-L-glutamine; Glycyl-L-glutamate; Glycylleucine; Glycyl-L-methionine; Glycylphenylalanine; Glycylproline; Glycyl-L-tyrosine; proton; Water; hexanesulfonate; Hg2+; L-histidine; Hypoxanthine; L-isoleucine; Isethionic acid; potassium; D-lactate; L-lactate; L-leucine; L-lysine; L-malate; Maltose; D-Mannose; D-Methionine; L-methionine; L-methionyl-L-alanine; L-methionine-R-sulfoxide; L-Methionine Sulfoxide; magnesium; Mn2+; D-Mannitol; 3-(n-Morpholino)Propanesulfonic Acid; Menaquinone 7; methanesulfonate; Nitrous oxide; Sodium; Ammonium; Nitric oxide; O2; Ornithine; oxalate(2-); Lead; L-phenylalanine; Protoheme; hydrogenphosphate; (R)-Pantothenate; Propionate; L-proline; Putrescine; Pyruvate; Riboflavin; Salicin; D-glucitol; L-serine; Siroheme; sulfate; Spermidine; Succinate; Sucrose; sulfoacetate; Taurine; Trehalose; thiosulfate(2-); L-tyrosine; uracil; L-valine; Zinc.

Boundary reactions, cytoplasm, both ways: Produced biomass; Peptidoglycan polymer (n-1 subunits).